Tetrahydrobiopterin metabolism in Salmonella enterica subsp enterica serovar Agona str 56 O 08
Subsystem of AGORA2 Salmonella enterica subsp enterica serovar Agona str 56 O 08, a genome-scale metabolic model of Salmonella enterica subsp enterica serovar Agona str 56 O 08, version 2.01. It holds 3 reactions and 2 genes.

1. 6, 7-Dihydropteridine Reductase (DHPR), EC 1.5.1.34
   6,7-dihydrobiopterin + H+ + NADH → NAD+ + 5,6,7,8-tetrahydrobiopterin  (cytosol)
   Genes: SA56_RS09205

2. GTP Cyclohydrolase I (GTPCI), EC 3.5.4.16
   GTP + H2O → 7,8-dihydroneopterin 3-triphosphate(4-) + Formate + H+  (cytosol)
   Genes: 1265629.3.3215_1.peg

3. NADPH:6, 7-Dihydropteridine Oxidoreductase Ec:1.5.1.34 (r0398)
   6,7-dihydrobiopterin + H+ + NADPH → NADP+ + 5,6,7,8-tetrahydrobiopterin  (cytosol)
   Genes: SA56_RS09205

Genes: SA56_RS09205, 1265629.3.3215_1.peg